Generated by homology with MetaCyc database (JunGeng/Microbiota-D3): methylerythritol phosphate pathway I
Organism: Enterococcus faecalis V583
3 reactions and 3 genes.

1. isopentenyl-diphosphate Delta-isomerase;isopentenyl-diphosphate delta-isomerase;isopentenyl diphosphate isomerase;isopentenyl pyrophosphate isomerase;IPP isomerase, EC 5.3.3.2
   isopentenyl diphosphate ⇌ dimethylallyl diphosphate  (system)
   Genes: NP_814639.1
   Rhea 23287; KEGG R01123

2. 4-(cytidine 5'-diphospho)-2-C-methyl-D-erythritol kinase;4-diphosphocytidyl-2-C-methyl-D-erythritol kinase, EC 2.7.1.148
   4-(cytidine 5'-diphospho)-2-C-methyl-D-erythritol + ATP → 2-phospho-4-(cytidine 5'-diphospho)-2-C-methyl-D-erythritol + ADP + H+  (system)
   Genes: NP_813861.1
   Rhea 18438; KEGG R05634

3. 2-C-methyl-D-erythritol 2,4-cyclodiphosphate synthase;2C-methyl-D-erythritol 2,4-cyclodiphosphate synthase, EC 4.6.1.12
   2-phospho-4-(cytidine 5'-diphospho)-2-C-methyl-D-erythritol → 2-C-methyl-D-erythritol-2,4-cyclodiphosphate + CMP  (system)
   Genes: NP_813852.1
   Rhea 23865; KEGG R05637

Genes: NP_814639.1, NP_813852.1, NP_813861.1